SRR9275163.asm1 (Gibbons-Lab/2021_microbiome_course_data): Transport, solvent extrusion
Organism: an organism or community that the file does not name
4 reactions and 2 genes.
The model file names no subsystems; reactions are grouped by the subsystem or pathway that their identifiers have in BiGG, VMH, KEGG or MetaCyc, so a group may be only a fragment of its pathway.

- ATP [cytosol] + Chloramphenicol [cytosol] + H2O [cytosol] => ADP [cytosol] + Chloramphenicol [extracellular space] + H+ [cytosol] + Phosphate [cytosol]. Chloramphenicol extrusion via ABC system, encoded by k141_25_121.
- Formaldehyde [cytosol] + H+ [periplasm] => Formaldehyde [periplasm] + H+ [cytosol]. Formaldehyde extrusion  pp, encoded by k141_32_81.
- H+ [periplasm] + Indole 3 acetate [cytosol] => H+ [cytosol] + Indole 3 acetate [periplasm]. Indole 3 acetic acid export  periplasm, no gene assigned.
- ATP [cytosol] + H2O [cytosol] + Phenylethyl alcohol [cytosol] => ADP [cytosol] + H+ [cytosol] + Phenylethyl alcohol [extracellular space] + Phosphate [cytosol]. Phenylethanol extrusiont via ABC system, encoded by k141_25_121.